Path2Models BMID000000140683: Glutathione metabolism
Organism: Gordonia polyisoprenivorans (strain DSM 44266 / VH2)
13 reactions and 19 genes.
The model assigns no subsystems; reactions are grouped by the KEGG pathway of their KEGG reaction, so a group may be only a fragment of its pathway. Arrows are two-way because the pipeline did not curate directions.

reaction | equation | compartment | EC | gene rule | PMID
MNXR2793_i: 6-phospho-D-gluconate:NADP+ 2-oxidoreductase (decarboxylating) | CO(2) + D-ribulose 5-phosphate(2-) + NADPH <-> 6-phosphonatooxy-D-gluconate + NADP(+) | intracellular | 1.1.1.-, 1.1.1.44 | gndA or gnd or MetaCyc_GJWY_5103_MONOMER or MetaCyc_GJWY_3_MONOMER | -
MNXR2456_i: D-glucose-6-phosphate:NADP+ 1-oxidoreductase | H(+) + 6-O-phosphono-D-glucono-1,5-lactone + NADPH <-> NADP(+) + beta-D-glucose 6-phosphate(2-) | intracellular | 1.1.1.49 | zwf or GPOL_RS23040 or MetaCyc_GJWY_2278_MONOMER or MetaCyc_GJWY_2279_MONOMER or MetaCyc_GJWY_4581_MONOMER | -
MNXR31729_i: Isocitrate:NADP+ oxidoreductase (decarboxylating) | CO(2) + 2-oxoglutarate + NADPH <-> NADP(+) + isocitrate(3-) | intracellular | 1.1.1.42 | GPOL_RS12315 | -
MNXR2826_i: glutathione:NADP+ oxidoreductase | H(+) + glutathione disulfide(2-) + NADPH <-> NADP(+) + 2 glutathione | intracellular | 1.6.4.2, 1.8.1.7 | GPOL_RS10145 | -
MNXR2828_i: glutathione:hydrogen-peroxide oxidoreductase | hydrogen peroxide + 2 glutathione <-> glutathione disulfide(2-) + 2 H2O | intracellular | 1.11.1.9 | GPOL_RS21090 or GPOL_RS22525 or MetaCyc_GJWY_4194_MONOMER or MetaCyc_GJWY_4478_MONOMER | -
MNXR59453_i: glutathione:lipid-hydroperoxide oxidoreductase | lipid + glutathione disulfide(2-) + 2 H2O <-> alkyl hydroperoxide + 2 glutathione | intracellular | 1.11.1.12 | MetaCyc_GJWY_4194_MONOMER | -
MNXR31648_i: glutathione gamma-glutamylaminopeptidase | H2O + glutathione <-> L-cysteinylglycine + L-glutamate | intracellular | 2.3.2.2, 3.4.11.4, 3.4.19.13 | GPOL_RS00915 | -
MNXR718_i: L-cysteinylglycine dipeptidase | H2O + L-cysteinylglycine <-> glycine + L-cysteine zwitterion | intracellular | 3.4.11.1, 3.4.11.2, 3.4.11.23, 3.4.13.-, 3.4.13.18, 3.4.13.3 | pepN or GPOL_RS14210 | -
MNXR15854_i: R04951 | H2O + R-S-Cysteinylglycine <-> S-alkyl-L-cysteine + glycine | intracellular | 3.4.11.1, 3.4.11.2, 3.4.11.23, 3.4.13.- | pepN or GPOL_RS14210 | -
MNXR54737_i: glutathione:L-amino-acid 5-glutamyltransferase | H(+) + an L-amino acid + glutathione <-> 5-L-glutamyl amino acid + L-cysteinylglycine | intracellular | 2.3.2.2 | GPOL_RS00915 or MetaCyc_GJWY_186_MONOMER | -
MNXR54280_i: (5-L-Glutamyl)-L-amino-acid 5-glutamyltransferase (cyclizing) | H(+) + an L-amino acid + 5-oxo-L-prolinate <-> 5-L-glutamyl amino acid | intracellular | 2.3.2.4 | - | -
MNXR48635_i: (5-Glutamyl)-peptide:amino-acid 5-glutamyltransferase | H2O + R-S-Glutathione <-> H(+) + R-S-Cysteinylglycine + L-glutamate | intracellular | 2.3.2.2 | GPOL_RS00915 | -
MNXR33124_i: 5-oxo-L-proline amidohydrolase (ATP-hydrolysing) | 2 H2O + ATP + 5-oxo-L-prolinate <-> H(+) + ADP + L-glutamate + phosphate | intracellular | 3.5.2.9 | - | -

Genes: gndA, gnd, MetaCyc_GJWY_5103_MONOMER, MetaCyc_GJWY_3_MONOMER, zwf, GPOL_RS23040, MetaCyc_GJWY_2278_MONOMER, MetaCyc_GJWY_2279_MONOMER, MetaCyc_GJWY_4581_MONOMER, pepN, GPOL_RS14210, GPOL_RS00915, GPOL_RS21090, GPOL_RS22525, MetaCyc_GJWY_4194_MONOMER, MetaCyc_GJWY_4478_MONOMER, GPOL_RS12315, MetaCyc_GJWY_186_MONOMER, GPOL_RS10145